iCN718 strain model 470.2913: Urea cycle and metabolism of amino groups
Organism: Acinetobacter baumannii strain 470.2913
20 reactions and 25 genes.

- ATP C10H12N5O13P3 + L-Glutamate → ADP C10H12N5O10P2 + L-Glutamate 5-phosphate in the cytosol. Glutamate 5-kinase (EC 2.7.2.11), encoded by ABAYE0962.
- L-Glutamate 5-phosphate + H+ + NADPH → L-Glutamate 5-semialdehyde + NADP+ + Phosphate in the cytosol. Glutamate-5-semialdehyde dehydrogenase (EC 1.2.1.41), encoded by ABAYE3276.
- L-Glutamate 5-semialdehyde ⇌ 1-Pyrroline-5-carboxylate + H2O + H+ in the cytosol. L-glutamate 5-semialdehyde dehydratase (spontaneous), no gene assigned.
- 1-Pyrroline-5-carboxylate + 2 H+ + NADPH ⇌ NADP+ + L-Proline in the cytosol. Pyrroline-5-carboxylate reductase (EC 1.5.1.2), encoded by ABAYE2533 or ABAYE3151.
- 1-Pyrroline-5-carboxylate + 2 H+ + NADH → NAD+ + L-Proline in the cytosol. Pyrroline-5-carboxylate reductase(nadh) (EC 1.5.1.2, 1.5.99.8), encoded by ABAYE2533 or ABAYE3151.
- Acetyl-CoA + L-Glutamate → N-Acetyl-L-glutamate + CoA + H+ in the cytosol. N-acetylglutamate synthase (EC 2.3.1.1), encoded by ABAYE3105 or ABAYE3839.
- N-Acetyl-L-glutamate + ATP C10H12N5O13P3 → N-Acetyl-L-glutamyl 5-phosphate + ADP C10H12N5O10P2 in the cytosol. Acetylglutamate kinase (EC 2.7.2.8), encoded by ABAYE2927.
- N-Acetyl-L-glutamyl 5-phosphate + H+ + NADPH → N-Acetyl-L-glutamate 5-semialdehyde + NADP+ + Phosphate in the cytosol. N-acetyl-g-glutamyl-phosphate reductase (EC 1.2.1.38), encoded by ABAYE1653.
- N-Acetyl-L-glutamate 5-semialdehyde + L-Glutamate → N2-Acetyl-L-ornithine + 2-Oxoglutarate in the cytosol. Acetylornithine transaminase (EC 2.6.1.11), encoded by ABAYE1625.
- N2-Acetyl-L-ornithine + L-Glutamate ⇌ N-Acetyl-L-glutamate + Ornithine in the cytosol. Ornithine transacetylase (EC 2.3.1.35), encoded by ABAYE3105.
- Carbamoyl phosphate + Ornithine → L-Citrulline + H+ + Phosphate in the cytosol. Ornithine carbamoyltransferase (EC 2.1.3.3), encoded by ABAYE1571.
- L-Aspartate + ATP C10H12N5O13P3 + L-Citrulline ⇌ AMP C10H12N5O7P + N(omega)-(L-Arginino)succinate + H+ + Diphosphate in the cytosol. Argininosuccinate synthase (EC 6.3.4.5), encoded by ABAYE2641.
- N(omega)-(L-Arginino)succinate ⇌ L-Arginine + Fumarate in the cytosol. Argininosuccinate lyase (EC 4.3.2.1), encoded by ABAYE3511.
- H2O + N4 Acetylaminobutanal C6H11NO2 + NAD+ ⇌ 4 Acetamidobutanoate C6H10NO3 + 2 H+ + NADH in the cytosol. N4 AcetylaminobutanalNAD oxidoreductase (EC 1.2.1.3), encoded by ABAYE1028 or ABAYE1460 or ABAYE2333 or ABAYE2837.
- 4-Aminobutanal + H2O + NADP+ ⇌ 4-Aminobutanoate + 2 H+ + NADPH in the cytosol. 4-Aminobutyraldehyde:NAD+ oxidoreductase (EC 1.2.1, 1.2.1.3), encoded by ABAYE1028 or ABAYE1460 or ABAYE2333 or ABAYE2837.
- 4-Aminobutanoate + L-Histidine ⇌ H2O + Homocarnosine in the cytosol. Alpha-Aminobutyryl histidine hydrolase (EC 3.4.13.18, 3.4.13.20, 3.4.13.3), encoded by ABAYE1209.
- 5-Methylthioadenosine + H2O ⇌ 5-Methylthio-D-ribose + Adenine in the cytosol. Methylthioadenosine nucleosidase (EC 3.2.2.16, 3.2.2.9), encoded by ABAYE3028 or ABAYE3846.
- 4 Guanidinobutanamide C5H13N4O + H2O ⇌ 4 Guanidinobutanoate C5H11N3O2 + Ammonium in the cytosol. GUANIDINOBUTANAMIDE-NH3-RXN (EC 3.5.1.4), encoded by ABAYE1700 or ABAYE2422.
- H2O + 2 H+ + Urea CH4N2O ⇌ CO2 + 2 Ammonium in the cytosol. Urease (EC 3.5.1.5), encoded by ABAYE2776 and ABAYE2777 and ABAYE2778.
- Allophanate C2H3N2O3 + H2O + 3 H+ ⇌ 2 CO2 + 2 Ammonium in the cytosol. Allophanate hydrolase (EC 3.5.1.54), encoded by ABAYE2439.

Genes: ABAYE0962, ABAYE3276, ABAYE2533, ABAYE3151, ABAYE3105, ABAYE3839, ABAYE2927, ABAYE1653, ABAYE1625, ABAYE1571, ABAYE2641, ABAYE3511, ABAYE1028, ABAYE1460, ABAYE2333, ABAYE2837, ABAYE3028, ABAYE3846, ABAYE1209, ABAYE1700, ABAYE2422, ABAYE2776, ABAYE2777, ABAYE2778, ABAYE2439